Cofactor and Prosthetic Group Biosynthesis in Leuconostoc citreum KM20
Subsystem of KBase model GCF_000026405.1, a genome-scale metabolic model of Leuconostoc citreum KM20. It holds 3 reactions.
The model file names no subsystems; reactions are grouped by the subsystem or pathway that their identifiers have in BiGG, VMH, KEGG or MetaCyc, so a group may be only a fragment of its pathway.

- H2O + NAD + AIR → NADH + 2 Formate + 4 H+ + 4-Amino-5-phosphomethyl-2-methylpyrimidine in the cytosol. 4-amino-2-methyl-5-phosphomethylpyrimidine synthetase, no gene assigned.
- ATP + L-Tyrosine + L-Cysteine + 1-deoxy-D-xylulose5-phosphate → H2O + CO2 + PPi + AMP + L-Alanine + 2 H+ + 4-Methyl-5--2-phosphoethyl-thiazole + 4-Hydroxy-benzylalcohol in the cytosol. thiazole phosphate synthesis, no gene assigned.
- S-Adenosyl-L-methionine + 2-Demethylmenaquinone 8 → S-Adenosyl-homocysteine + H+ + Menaquinone 8 in the cytosol. S-adenosylmethione:2-demethylmenaquinone methyltransferase, no gene assigned.